One subsystem of Path2Models BMID000000141428, a genome-scale metabolic model of Bordetella pertussis (strain Tohama I / ATCC BAA-589 / NCTC 13251): 19 reactions and 25 genes.
The model assigns no subsystems; reactions are grouped by the KEGG pathway of their KEGG reaction, so a group may be only a fragment of its pathway. Arrows are two-way because the pipeline did not curate directions.

1. D-glycero-beta-D-manno-heptose-7-phosphate aldose-ketose-isomerase, EC 5.3.1.28
   sedoheptulose 7-phosphate(2-) <-> D-glycero-beta-D-manno-heptose 7-phosphate  (intracellular)
   Genes: BP0388
   KEGG R05645

2. D-glycero-beta-D-manno-heptose 1,7-bisphosphate 7-phosphohydrolase, EC 3.1.3.82
   D-glycero-beta-D-manno-heptose 1,7-bisphosphate + H2O <-> D-glycero-beta-D-manno-heptose 1-phosphate + phosphate  (intracellular)
   Genes: BP0035
   KEGG R05647

3. ATP:D-glycero-beta-D-manno-heptose 1-phosphate adenylyltransferase, EC 2.7.7.70
   H(+) + D-glycero-beta-D-manno-heptose 1-phosphate + ATP <-> diphosphate(3-) + ADP-D-glycero-D-manno-heptose(2-)  (intracellular)
   Genes: MetaCyc_BP0954_MONOMER
   KEGG R05644

4. ADP-D-glycero-D-manno-heptose 6-epimerase, EC 5.1.3.20
   ADP-D-glycero-D-manno-heptose(2-) <-> ADP-L-glycero-beta-D-manno-heptose  (intracellular)
   Genes: BP0955 or MetaCyc_BP0955_MONOMER
   KEGG R05176

5. CTP:3-deoxy-D-manno-octulosonate cytidylyltransferase, EC 2.7.7.38
   H(+) + diphosphate(3-) + CMP-3-deoxy-D-manno-octulosonate <-> CTP(3-) + 3-deoxy-D-manno-octulosonate  (intracellular)
   Genes: BP2768 or MetaCyc_BP2768_MONOMER
   KEGG R03351

6. 3-Deoxy-D-manno-octulosonate-8-phosphate 8-phosphohydrolase, EC 3.1.3.45
   phosphate + 3-deoxy-D-manno-octulosonate <-> 8-phosphonato-3-deoxy-D-manno-oct-2-ulosonate(3-) + H2O  (intracellular)
   Genes: BP0700
   KEGG R03350

7. phosphoenolpyruvate:D-arabinose-5-phosphate C-(1-carboxyvinyl)transferase (phosphate-hydrolysing, 2-carboxy-2-oxoethyl-forming), EC 2.5.1.55, 4.1.2.16
   D-arabinose 5-phosphate + H2O + phosphoenolpyruvate <-> 8-phosphonato-3-deoxy-D-manno-oct-2-ulosonate(3-) + phosphate  (intracellular)
   Genes: BP2388 or MetaCyc_BP2388_MONOMER
   KEGG R03254

8. R05146, EC 2.3.1.-
   (KDO)2-(lauroyl)-lipid IVA + holo-[acyl-carrier protein] <-> a dodecanoyl-[acp] + (KDO)2-lipid IVA  (intracellular)
   Genes: BP3072 or BP3073
   KEGG R05146

9. CMP-3-deoxy-D-manno-oct-2-ulosonate:(KDO)-lipid IVA 3-deoxy-D-manno-oct-2-ulosonate transferase, EC 2.4.99.13
   H(+) + CMP + (KDO)2-lipid IVA <-> (KDO)-lipid IVA + CMP-3-deoxy-D-manno-octulosonate  (intracellular)
   Genes: BP0095 or MetaCyc_BP0095_MONOMER
   KEGG R05074, R06285

10. CMP-3-deoxy-D-manno-oct-2-ulosonate:lipid IVA 3-deoxy-D-manno-oct-2-ulosonate transferase, EC 2.4.99.12
   H(+) + (KDO)-lipid IVA + CMP <-> lipid IVA(4-) + CMP-3-deoxy-D-manno-octulosonate  (intracellular)
   Genes: BP0095 or MetaCyc_BP0095_MONOMER
   KEGG R04658

11. ATP:2,3,2',3'-tetrakis(3-hydroxytetradecanoyl)-D-glucosaminyl-beta-D-1,6-glucosaminyl-alpha-phosphate 4-O'-phosphotransferase, EC 2.7.1.130
   H(+) + lipid IVA(4-) + ADP <-> lipid A disaccharide + ATP  (intracellular)
   Genes: BP2766 or MetaCyc_BP2766_MONOMER
   KEGG R04657

12. UDP-2,3-bis(3-hydroxytetradecanoyl)glucosamine:2,3-bis-(3-hydroxytetradecanoyl)-alpha-D-glucosaminyl-1-phosphate 2,3-bis(3-hydroxytetradecanoyl)-glucosaminyltransferase, EC 2.4.1.182
   H(+) + lipid A disaccharide + UDP <-> UDP-2,3-bis(3-hydroxytetradecanoyl)-D-glucosamine(2-) + lipid X(2-)  (intracellular)
   Genes: BP1432 or MetaCyc_BP1432_MONOMER
   KEGG R04606

13. UDP-2,3-bis[(3R)-3-hydroxymyristoyl]-alpha-D-glucosamine 2,3-bis[(3R)-3-hydroxymyristoyl]-beta-D-glucosaminyl 1-phosphate phosphohydrolase, EC 3.6.1.54
   2 H(+) + lipid X(2-) + UMP(2-) <-> UDP-2,3-bis(3-hydroxytetradecanoyl)-D-glucosamine(2-) + H2O  (intracellular)
   Genes: BP1905 or MetaCyc_BP1905_MONOMER
   KEGG R04549

14. (3R)-3-hydroxymyristoyl-[acyl-carrier protein]:UDP-3-O-[(3R)-3-hydroxymyristoyl]-alpha-D-glucosamine N-acetyltransferase, EC 2.3.1.191
   UDP-2,3-bis(3-hydroxytetradecanoyl)-D-glucosamine(2-) + holo-[acyl-carrier protein] <-> (3R)-3-Hydroxytetradecanoyl-[acyl-carrier protein] + UDP-3-O-[(3R)-3-hydroxytetradecanoyl]-D-glucosamine(1-)  (intracellular)
   Genes: BP1429
   KEGG R04550

15. (R)-3-Hydroxytetradecanoly-[acyl-carrier-protein]:UDP-N-acetyl-glucosamine 3-O-(3-hydroxytetradecanoyl)transferase, EC 2.3.1.129
   UDP-3-O-[(3R)-3-hydroxytetradecanoyl]-N-acetyl-alpha-D-glucosamine + holo-[acyl-carrier protein] <-> (3R)-3-Hydroxytetradecanoyl-[acyl-carrier protein] + UDP-N-acetyl-alpha-D-glucosamine(2-)  (intracellular)
   Genes: BP1431
   KEGG R04567

16. UDP-3-O-[(3R)-3-hydroxymyristoyl]-N-acetylglucosamine amidohydrolase, EC 3.5.1.108
   H2O + UDP-3-O-[(3R)-3-hydroxytetradecanoyl]-N-acetyl-alpha-D-glucosamine <-> UDP-3-O-[(3R)-3-hydroxytetradecanoyl]-D-glucosamine(1-) + acetate  (intracellular)
   Genes: BP3017 or MetaCyc_BP3017_MONOMER
   KEGG R04587

17. ATP:(KDO)-lipid IVA 3-deoxy-alpha-D-manno-oct-2-ulopyranose 4-phosphotransferase, EC 2.7.1.166
   H(+) + 4-phospho-(KDO)-lipid IVA + ADP <-> (KDO)-lipid IVA + ATP  (intracellular)
   Genes: BP2349
   KEGG R09767

18. D-glycero-alpha-D-manno-heptose 1,7-bisphosphate 7-phosphohydrolase, EC 3.1.3.83
   H2O + D-glycero-alpha-D-manno-heptose 1,7-bisphosphate <-> D-glycero-alpha-D-manno-heptose 1-phosphate + phosphate  (intracellular)
   Genes: BP0035
   KEGG R09771

19. D-glycero-alpha-D-manno-heptose 7-phosphate aldose-ketose-isomerase, EC 5.3.1.28
   sedoheptulose 7-phosphate(2-) <-> D-glycero-alpha-D-manno-heptose 7-phosphate  (intracellular)
   Genes: BP0388
   KEGG R09769

Genes: BP2768, MetaCyc_BP2768_MONOMER, BP0700, BP2766, MetaCyc_BP2766_MONOMER, BP1432, MetaCyc_BP1432_MONOMER, BP0388, BP0035, BP3072, BP3073, BP0095, MetaCyc_BP0095_MONOMER, BP0955, MetaCyc_BP0955_MONOMER, BP1905, MetaCyc_BP1905_MONOMER, BP2388, MetaCyc_BP2388_MONOMER, BP1429, BP3017, MetaCyc_BP3017_MONOMER, BP1431, BP2349, MetaCyc_BP0954_MONOMER

Subsystem: Lipopolysaccharide biosynthesis